AGORA2 Escherichia coli DEC8D: Reactions with no subsystem
Organism: Escherichia coli DEC8D
39 reactions and 18 genes.

1. ATP synthase (four protons for one ATP), periplasmatic
   ADP [cytosol] + 4 H+ [periplasm] + phosphate [cytosol] -> ATP [cytosol] + H2O [cytosol] + 3 H+ [cytosol]

2. cytochrome oxidase bd (ubiquinol-8: 2 protons), periplasmatic
   2 H+ [cytosol] + 0.5 O2 [cytosol] + Ubiquinol-8 [cytosol] -> H2O [cytosol] + 2 H+ [periplasm] + Ubiquinone-8 [cytosol]

3. formate dehydrogenase (quinone-8: 2 protons), periplasmatic
   Formate [cytosol] + 3 H+ [cytosol] + Ubiquinone-8 [cytosol] -> CO2 [cytosol] + 2 H+ [periplasm] + Ubiquinol-8 [cytosol]

4. FMNH2-dependent monooxygenase, EC 1.14.14.5
   Reduced FMN + Isethionic acid + O2 -> FMN + glycolaldehyde + H2O + H+ + Sulfite  (cytosol)
   Genes: WP_000055996.1 or ECDEC8D_RS18895

5. FMNH2-dependent monooxygenase (methanesulfonate), EC 1.14.14.34, 1.14.14.5, 1.14.14.
   Reduced FMN + methanesulfonate + O2 -> formaldehyde + FMN + H2O + H+ + Sulfite  (cytosol)
   Genes: WP_000055996.1 or ECDEC8D_RS18895

6. FMNH2-dependent monooxygenase (ethanesulfonate)
   ethanesulfonate + Reduced FMN + O2 -> Acetaldehyde + FMN + H2O + H+ + Sulfite  (cytosol)
   Genes: ECDEC8D_RS18895 or WP_000055996.1

7. FMNH2-dependent monooxygenase (butanesulfonate), EC 1.14.14.5
   butanesulfonate + Reduced FMN + O2 -> Butanal + FMN + H2O + H+ + Sulfite  (cytosol)
   Genes: ECDEC8D_RS18895 or WP_000055996.1

8. FMN-dependent monooxygenase (hexanesulfonate)
   Reduced FMN + hexanesulfonate + O2 -> FMN + H2O + H+ + hexanal + Sulfite  (cytosol)
   Genes: WP_000055996.1 or ECDEC8D_RS18895

9. FMNH2-dependent monooxygenase (sulfoacetate)
   Reduced FMN + O2 + sulfoacetate -> FMN + glyoxylate + H2O + H+ + Sulfite  (cytosol)
   Genes: WP_000055996.1 or ECDEC8D_RS18895

10. Fe2 NAD oxidoreductase
   2 Fe2+ + H+ + NAD+ <-> 2 Fe3+ + NADH  (cytosol)
   Genes: ECDEC8D_RS19515

11. bio1
   0.0030965 10-Formyltetrahydrofolate + 0.0030965 2-Demethylmenaquinone 8 + 0.0030965 5-Methyltetrahydrofolate + 0.0030965 acyl carrier protein + 0.025011 Peptidoglycan polymer (n subunits) + 0.0030965 Adenosylcobalamin + 0.42793 L-alanine + 0.0030965 S-Adenosyl-L-methionine + 0.2467 L-arginine + 0.20083 L-asparagine + 0.20083 L-aspartate + 40.1102 ATP + 0.0030965 calcium(2+) + 0.0030965 Chloride + 0.010648 cardiolipin (tetraoctadecanoyl, n-C18:0) + 0.010648 cardiolipin (14-methyl-hexadecanoyl, anteiso-C17) + 0.010648 cardiolipin (15-methyl-hexadecanoyl, iso-C17) + 0.0030965 CoA + 0.0030965 Co2+ + 0.025011 core oligosaccharide lipid A + 0.084104 CTP + 0.0030965 Cu2+ + 0.076147 L-cysteine + 0.015828 dATP + 0.016213 dCTP + 0.016213 dGTP + DNA replication + 0.02504 dTDP-L-rhamnose + 0.015828 dTTP + 0.0030965 FAD + 0.0030965 Fe2+ + 0.0030965 Fe3+ + 0.21909 L-glutamine + 0.21909 L-glutamate + 0.50987 Glycine + 0.0030965 Reduced glutathione + 0.13541 GTP + 35.5403 H2O + 0.079264 L-histidine + 0.2418 L-isoleucine + 0.0030965 potassium + 0.02504 KDO(2)-lipid IV(A) with laurate + 0.37539 L-leucine + 0.28544 L-lysine + 0.1278 L-methionine + 0.0030965 magnesium + 0.0030965 Mn2+ + 0.0030965 Menaquinone 8 + 0.0030965 NAD+ + 0.0030965 NADP+ + 0.010648 phosphatidylethanolamine (dioctadecanoyl, n-C18:0) + 0.010648 Phosphatidylethanolamine (14-methyl-hexadecanoyl, anteiso-C17) + 0.010648 Phosphatidylethanolamine (15-methyl-hexadecanoyl, iso-C17) + 0.010648 Phosphatidylglycerol (dioctadecanoyl, n-C18:0) + 0.010648 Phosphatidylglycerol (14-methyl-hexadecanoyl, anteiso-C17) + 0.010648 Phosphatidylglycerol (15-methyl-hexadecanoyl, iso-C17) + 0.15452 L-phenylalanine + 0.0030965 Protoheme + 0.18435 L-proline + Protein biosynthesis + 0.0030965 Putrescine + 0.0030965 Pyridoxal 5-phosphate + 0.0030965 Ubiquinone-8 + 0.0030965 Riboflavin + RNA transcription + 0.17946 L-serine + 0.0030965 Siroheme + 0.0030965 sulfate + 0.0030965 Spermidine + 0.0030965 5,6,7,8-Tetrahydrofolate + 0.0030965 Thiamine diphosphate + 0.21107 L-threonine + 0.047202 L-tryptophan + 0.12068 L-tyrosine + 0.025011 Undecaprenyl diphosphate + 0.090832 UTP + 0.35223 L-valine + 0.0030965 Zinc -> 0.025011 Peptidoglycan polymer (n-1 subunits) + 40 ADP + 0.0030965 apoprotein + Produced biomass + 0.0030965 Cobinamide + 0.0030965 5,6-Dimethylbenzimidazole + 40 H+ + 39.9969 phosphate + 0.4846 Diphosphate  (cytosol)

12. flavin reductase (NAD), EC 1.5.1.36, 1.5.1.41
   H+ + NADH + Riboflavin -> NAD+ + Reduced riboflavin  (cytosol)
   Genes: ECDEC8D_RS21350

13. frdo, EC 1.18.1.2
   Reduced ferredoxin + NADP+ -> Oxidized ferredoxin + H+ + NADPH  (cytosol)
   Genes: WP_001287005.1 or WP_000796320.1 or ECDEC8D_RS02870

14. hydrogen:ferredoxin oxidoreductase, EC 1.12.7.2
   Reduced ferredoxin -> Oxidized ferredoxin + Hydrogen  (cytosol)

15. hydrogenase (ubiquinone-8: 2 protons), periplasmatic
   Hydrogen [cytosol] + 2 H+ [cytosol] + Ubiquinone-8 [cytosol] -> 2 H+ [periplasm] + Ubiquinol-8 [cytosol]

16. Hydrogenase (menaquinone8: 2 protons), periplasmatic
   Hydrogen [cytosol] + 2 H+ [cytosol] + Menaquinone 8 [cytosol] -> 2 H+ [periplasm] + Menaquinol 8 [cytosol]

17. Cytochrome oxidase, proton pump (Menaquinol), periplasmatic
   4 H+ [cytosol] + Menaquinol 8 [cytosol] + 0.5 O2 [cytosol] -> H2O [cytosol] + 4 H+ [periplasm] + Menaquinone 8 [cytosol]

18. NADH dehydrogenase (menaquinone-8 & 0 protons), EC 1.6.5.3
   H+ + Menaquinone 8 + NADH -> Menaquinol 8 + NAD+  (cytosol)
   Genes: ECDEC8D_RS17835 or WP_000211045.1

19. cytochrome oxidase bd (menaquinol-8: 2 protons), periplasmatic
   2 H+ [cytosol] + Menaquinol 8 [cytosol] + 0.5 O2 [cytosol] -> H2O [cytosol] + 2 H+ [periplasm] + Menaquinone 8 [cytosol]

20. Dimethyl sulfoxide reductase (Menaquinol 8), EC 1.8.5.3
   Dimethyl sulfoxide + Menaquinol 8 -> Dimethyl sulfide + H2O + Menaquinone 8  (cytosol)
   Genes: ECDEC8D_RS19105 and ECDEC8D_RS19100 and ECDEC8D_RS19095

21. Dimethyl sulfoxide reductase (Menaquinol), periplasmatic
   Dimethyl sulfoxide [periplasm] + Menaquinol 8 [cytosol] -> Dimethyl sulfide [periplasm] + H2O [periplasm] + Menaquinone 8 [cytosol]

22. Ammonia-forming cytochrome c nitrite reductase, periplasmic (Menaquinol), periplasmatic
   2 H+ [periplasm] + 3 Menaquinol 8 [cytosol] + Nitrite [periplasm] -> 2 H2O [periplasm] + 3 Menaquinone 8 [cytosol] + Ammonium [periplasm]

23. Nitrate reductase (Menaquinol-8), periplasmatic
   2 H+ [cytosol] + Menaquinol 8 [cytosol] + Nitrate [cytosol] -> H2O [cytosol] + 2 H+ [periplasm] + Menaquinone 8 [cytosol] + Nitrite [cytosol]

24. Cytochrome c nitrite reductase, EC 1.7.2.2
   6 Ferricytochrome c + 2 H2O + Ammonium <-> 6 Ferrocytochrome C + 8 H+ + Nitrite  (cytosol)
   Genes: ECDEC8D_RS01905

25. Respiratory nitrate reductase, periplasmic (Menaquinol), periplasmatic
   Menaquinol 8 [cytosol] + Nitrate [periplasm] -> H2O [periplasm] + Menaquinone 8 [cytosol] + Nitrite [periplasm]

26. Ammonia-forming cytochrome c nitrite reductase, periplasmic (Ubiquinol), periplasmatic
   2 H+ [periplasm] + Nitrite [periplasm] + 3 Ubiquinol-8 [cytosol] -> 2 H2O [periplasm] + Ammonium [periplasm] + 3 Ubiquinone-8 [cytosol]

27. Trimethylamine N-oxide reductase (menaquinol 8), EC 1.6.6.9
   H+ + Menaquinol 8 + Trimethylamine N-oxide -> H2O + Menaquinone 8 + trimethylamine  (cytosol)
   Genes: ECDEC8D_RS19095 and ECDEC8D_RS19105 and ECDEC8D_RS19100

28. Trimethylamine N-oxide reductase menaquinol 8 (extracellular) irreversible, periplasmatic
   H+ [periplasm] + Menaquinol 8 [cytosol] + Trimethylamine N-oxide [periplasm] -> H2O [periplasm] + Menaquinone 8 [cytosol] + trimethylamine [periplasm]

29. Trimethylamine N-oxide reductase demethylmenaquinol 8 (extracellular), periplasmatic
   2-Demethylmenaquinol 8 [cytosol] + H+ [periplasm] + Trimethylamine N-oxide [periplasm] <-> 2-Demethylmenaquinone 8 [cytosol] + H2O [periplasm] + trimethylamine [periplasm]

30. Hydrogenase (Demethylmenaquinone-8: 2 protons), EC 1.12.99.6
   2-Demethylmenaquinone 8 + Hydrogen -> 2-Demethylmenaquinol 8  (cytosol)
   Genes: (ECDEC8D_RS18455 or ECDEC8D_RS07190) and (ECDEC8D_RS07175 or ECDEC8D_RS18460)

31. Dimethyl sulfoxide reductase (Demethylmenaquinol 8), EC 1.8.5.3
   2-Demethylmenaquinol 8 + Dimethyl sulfoxide -> 2-Demethylmenaquinone 8 + Dimethyl sulfide + H2O  (cytosol)
   Genes: ECDEC8D_RS19100 and ECDEC8D_RS19105 and ECDEC8D_RS19095

32. NADH dehydrogenase (demethylmenaquinone-8 & 0 protons), EC 1.6.5.3
   2-Demethylmenaquinone 8 + H+ + NADH -> 2-Demethylmenaquinol 8 + NAD+  (cytosol)
   Genes: ECDEC8D_RS17835 or WP_000211045.1

33. Dimethyl sulfoxide reductase (2-demethylmenaquinone), periplasmatic
   2-Demethylmenaquinol 8 [cytosol] + Dimethyl sulfoxide [periplasm] -> 2-Demethylmenaquinone 8 [cytosol] + Dimethyl sulfide [periplasm] + H2O [periplasm]

34. Trimethylamine N-oxide reductase (demethylmenaquinol 8), EC 1.6.6.9
   2-Demethylmenaquinol 8 + H+ + Trimethylamine N-oxide -> 2-Demethylmenaquinone 8 + H2O + trimethylamine  (cytosol)
   Genes: ECDEC8D_RS19095 and ECDEC8D_RS19100 and ECDEC8D_RS19105

35. NADH dehydrogenase (ubiquinone-8 ), EC 1.6.5.3
   H+ + NADH + Ubiquinone-8 -> NAD+ + Ubiquinol-8  (cytosol)
   Genes: WP_000211045.1 or ECDEC8D_RS17835

36. NADH dehydrogenase (ubiquinone-8 & 3.5 protons), periplasmatic
   4.5 H+ [cytosol] + NADH [cytosol] + Ubiquinone-8 [cytosol] -> 3.5 H+ [periplasm] + NAD+ [cytosol] + Ubiquinol-8 [cytosol]

37. Nitrate reductase (Ubiquinol-8), periplasmatic
   2 H+ [cytosol] + Nitrate [cytosol] + Ubiquinol-8 [cytosol] -> H2O [cytosol] + 2 H+ [periplasm] + Nitrite [cytosol] + Ubiquinone-8 [cytosol]

38. Respiratory nitrate reductase, periplasmic (Ubiquinol), periplasmatic
   Nitrate [periplasm] + Ubiquinol-8 [cytosol] -> H2O [periplasm] + Nitrite [periplasm] + Ubiquinone-8 [cytosol]

39. sn-glycerol 3-phosphate:quinone oxidoreductase
   Glycerol 3-phosphate + Chinone <-> Dihydroxyacetone phosphate + Hydroquinone  (cytosol)
   Genes: WP_000448139.1

Genes: ECDEC8D_RS19105, ECDEC8D_RS19100, ECDEC8D_RS19095, WP_000055996.1, ECDEC8D_RS18895, ECDEC8D_RS19515, ECDEC8D_RS21350, WP_001287005.1, WP_000796320.1, ECDEC8D_RS02870, ECDEC8D_RS18455, ECDEC8D_RS07190, ECDEC8D_RS07175, ECDEC8D_RS18460, ECDEC8D_RS17835, WP_000211045.1, ECDEC8D_RS01905, WP_000448139.1